One subsystem of HepG2_ecModel_protConstrained (SysBioChalmers/EnzymeConstrained_humanModels), a genome-scale metabolic model of an organism or community that the file does not name: 15144 reactions and 1271 genes (part 60 of 68).
The model file names no subsystems; reactions are grouped by the subsystem or pathway that their identifiers have in BiGG, VMH, KEGG or MetaCyc, so a group may be only a fragment of its pathway.

reaction | equation | compartment | EC | gene rule | PMID
(No2) | 0.00574384 prot_Q92523 [extracellular] + pmet_HMR_2669 [cytosol] → CoA [cytosol] + octadecenoylcarnitine(11) [cytosol] | several | - | - | -
(No2) | 0.00574384 prot_Q92523 [extracellular] + pmet_HMR_2672 [cytosol] → (6Z,9Z)-octadecadienoylcarnitine [cytosol] + CoA [cytosol] | several | - | - | -
(No2) | 0.00574384 prot_Q92523 [extracellular] + pmet_HMR_2675 [cytosol] → L-carnitine [cytosol] + nonadecanoyl-CoA [cytosol] | several | - | - | -
(No2) | 0.00574384 prot_Q92523 [extracellular] + pmet_HMR_2678 [cytosol] → eicosanoyl-CoA [cytosol] + L-carnitine [cytosol] | several | - | - | -
(No2) | 0.00574384 prot_Q92523 [extracellular] + pmet_HMR_2681 [cytosol] → CoA [cytosol] + eicosenoylcarnitine(7) [cytosol] | several | - | - | -
(No2) | 0.00574384 prot_Q92523 [extracellular] + pmet_HMR_2684 [cytosol] → CoA [cytosol] + eicosenoylcarnitine(9) [cytosol] | several | - | - | -
(No2) | 0.00574384 prot_Q92523 [extracellular] + pmet_HMR_2687 [cytosol] → CoA [cytosol] + eicosenoylcarnitine(11) [cytosol] | several | - | - | -
(No2) | 0.00574384 prot_Q92523 [extracellular] + pmet_HMR_2690 [cytosol] → (8Z,11Z)-eicosadienoylcarnitine [cytosol] + CoA [cytosol] | several | - | - | -
(No2) | 0.00574384 prot_Q92523 [extracellular] + pmet_HMR_2693 [cytosol] → (5Z,8Z,11Z)-eicosatrienoylcarnitine [cytosol] + CoA [cytosol] | several | - | - | -
(No2) | 0.00574384 prot_Q92523 [extracellular] + pmet_HMR_2699 [cytosol] → heneicosanoyl-CoA [cytosol] + L-carnitine [cytosol] | several | - | - | -
(No2) | 0.00574384 prot_Q92523 [extracellular] + pmet_HMR_2702 [cytosol] → docosanoyl-CoA [cytosol] + L-carnitine [cytosol] | several | - | - | -
(No2) | 0.00574384 prot_Q92523 [extracellular] + pmet_HMR_2705 [cytosol] → CoA [cytosol] + docosenoylcarnitine [cytosol] | several | - | - | -
(No2) | 0.00574384 prot_Q92523 [extracellular] + pmet_HMR_2708 [cytosol] → CoA [cytosol] + docosenoylcarnitine(11) [cytosol] | several | - | - | -
(No2) | 0.00574384 prot_Q92523 [extracellular] + pmet_HMR_2711 [cytosol] → L-carnitine [cytosol] + linolenoyl-CoA [cytosol] | several | - | - | -
(No2) | 0.00574384 prot_Q92523 [extracellular] + pmet_HMR_2714 [cytosol] → (6Z,9Z,12Z,15Z)-octadecatetraenoylcarnitine [cytosol] + CoA [cytosol] | several | - | - | -
(No2) | 0.00574384 prot_Q92523 [extracellular] + pmet_HMR_2717 [cytosol] → (8Z,11Z,14Z,17Z)-eicosatetraenoylcarnitine [cytosol] + CoA [cytosol] | several | - | - | -
(No2) | 0.00574384 prot_Q92523 [extracellular] + pmet_HMR_2720 [cytosol] → (5Z,8Z,11Z,14Z,17Z)-eicosapentaenoylcarnitine [cytosol] + CoA [cytosol] | several | - | - | -
(No2) | 0.00574384 prot_Q92523 [extracellular] + pmet_HMR_2726 [cytosol] → (7Z,10Z,13Z,16Z,19Z)-docosapentaenoylcarnitine [cytosol] + CoA [cytosol] | several | - | - | -
(No2) | 0.00574384 prot_Q92523 [extracellular] + pmet_HMR_2730 [cytosol] → CoA [cytosol] + docosahexaenoylcarnitine [cytosol] | several | - | - | -
(No2) | 0.00574384 prot_Q92523 [extracellular] + pmet_HMR_2733 [cytosol] → (11Z,14Z,17Z)-eicosatrienoylcarnitine [cytosol] + CoA [cytosol] | several | - | - | -
(No2) | 0.00574384 prot_Q92523 [extracellular] + pmet_HMR_2736 [cytosol] → 13,16,19-docosatrienoylcarnitine [cytosol] + CoA [cytosol] | several | - | - | -
(No2) | 0.00574384 prot_Q92523 [extracellular] + pmet_HMR_2739 [cytosol] → 10,13,16,19-docosatetraenoylcarnitine [cytosol] + CoA [cytosol] | several | - | - | -
(No2) | 0.00574384 prot_Q92523 [extracellular] + pmet_HMR_2742 [cytosol] → L-carnitine [cytosol] + linoleoyl-CoA [cytosol] | several | - | - | -
(No2) | 0.00574384 prot_Q92523 [extracellular] + pmet_HMR_2746 [cytosol] → gamma-linolenoyl-CoA [cytosol] + L-carnitine [cytosol] | several | - | - | -
(No2) | 0.00574384 prot_Q92523 [extracellular] + pmet_HMR_2752 [cytosol] → dihomo-gamma-linolenoyl-CoA [cytosol] + L-carnitine [cytosol] | several | - | - | -
(No2) | 0.00574384 prot_Q92523 [extracellular] + pmet_HMR_2755 [cytosol] → arachidonyl-CoA [cytosol] + L-carnitine [cytosol] | several | - | - | -
(No2) | 0.00574384 prot_Q92523 [extracellular] + pmet_HMR_2759 [cytosol] → CoA [cytosol] + ocosatetraenoylcarnitine [cytosol] | several | - | - | -
(No2) | 0.00574384 prot_Q92523 [extracellular] + pmet_HMR_2762 [cytosol] → (4Z,7Z,10Z,13Z,16Z)-docosapentaenoylcarnitine [cytosol] + CoA [cytosol] | several | - | - | -
draw_prot_Q92535 | 33.5822 prot_pool [peroxisome] → prot_Q92535 [extracellular] | several | - | PIGC | -
(No3) | pmet_HMR_8379 [cytosol] + 0.000298686 prot_Q92535 [extracellular] → N-acetyl-D-glucosaminylphosphatidylinositol [cytosol] + UDP [cytosol] | several | - | - | -
(No3) | 0.000298686 prot_Q92535 [extracellular] + pmet_HMR_7185 [endoplasmic reticulum] → N-acetyl-D-glucosaminylphosphatidylinositol [endoplasmic reticulum] + UDP [endoplasmic reticulum] | several | - | - | -
draw_prot_Q92539 | 99.3984 prot_pool [peroxisome] → prot_Q92539 [extracellular] | several | - | LPIN2 | -
(No2) | pmet_HMR_0746 [cytosol] + 7.84683e-07 prot_Q92539 [extracellular] → Pi [cytosol] + sphinganine [cytosol] | several | - | - | -
(No2) | 7.84683e-07 prot_Q92539 [extracellular] + pmet_HMR_0767 [cytosol] → ceramide pool [cytosol] + Pi [cytosol] | several | - | - | -
(No2) | 7.84683e-07 prot_Q92539 [extracellular] + pmet_HMR_0775 [cytosol] → Pi [cytosol] + sphingosine [cytosol] | several | - | - | -
(No2) | 7.84683e-07 prot_Q92539 [extracellular] + pmet_HMR_0596 [cytosol] → 1,2-diacylglycerol-LD-TAG pool [cytosol] + Pi [cytosol] | several | - | - | -
(No2) | 7.84683e-07 prot_Q92539 [extracellular] + pmet_HMR_0597 [cytosol] → 1,2-diacylglycerol-LD-PC pool [cytosol] + Pi [cytosol] | several | - | - | -
(No2) | 7.84683e-07 prot_Q92539 [extracellular] + pmet_HMR_0598 [cytosol] → 1,2-diacylglycerol-LD-PE pool [cytosol] + Pi [cytosol] | several | - | - | -
(No2) | 7.84683e-07 prot_Q92539 [extracellular] + pmet_HMR_0599 [cytosol] → 1,2-diacylglycerol-LD-PS pool [cytosol] + Pi [cytosol] | several | - | - | -
(No2) | 7.84683e-07 prot_Q92539 [extracellular] + pmet_HMR_0600 [cytosol] → 1,2-diacylglycerol-LD-PI pool [cytosol] + Pi [cytosol] | several | - | - | -
(No2) | 7.84683e-07 prot_Q92539 [extracellular] + pmet_HMR_0601 [cytosol] → 1,2-diacylglycerol-LD-SM pool [cytosol] + Pi [cytosol] | several | - | - | -
(No2) | 7.84683e-07 prot_Q92539 [extracellular] + pmet_HMR_0602 [cytosol] → 1,2-diacylglycerol-bile-PC pool [cytosol] + Pi [cytosol] | several | - | - | -
(No2) | 7.84683e-07 prot_Q92539 [extracellular] + pmet_HMR_7598 [cytosol] → 1-alkyl-2-acylglycerol [cytosol] + Pi [cytosol] | several | - | - | -
draw_prot_Q92551 | 50.2352 prot_pool [peroxisome] → prot_Q92551 [extracellular] | several | - | IP6K1 | -
(No4) | pmet_HMR_7652 [cytosol] + 0.00925926 prot_Q92551 [extracellular] → 5-pp-inspP5 [cytosol] + ADP [cytosol] | several | - | - | -
(No4) | 0.00925926 prot_Q92551 [extracellular] + pmet_HMR_7654 [nucleus] → myo-inositol-hexakisphosphate [nucleus] + Pi [nucleus] | several | - | - | -
(No4) | 0.00925926 prot_Q92551 [extracellular] + pmet_HMR_8835 [cytosol] → 1D-myo-inositol-1,3,4,5,6-pentakisphosphate [cytosol] + Pi [cytosol] + PPi [cytosol] | several | - | - | -
(No4) | 0.00925926 prot_Q92551 [extracellular] + pmet_HMR_8836 [nucleus] → 1D-myo-inositol-1,3,4,5,6-pentakisphosphate [nucleus] + Pi [nucleus] + PPi [nucleus] | several | - | - | -
draw_prot_Q92562 | 103.634 prot_pool [peroxisome] → prot_Q92562 [extracellular] | several | - | FIG4 | -
(No6) | pmet_HMR_6545 [cytosol] + 2.86074e-07 prot_Q92562 [extracellular] → 1-phosphatidyl-1D-myo-inositol-3-phosphate [cytosol] + Pi [cytosol] | several | - | - | -
(No6) | 2.86074e-07 prot_Q92562 [extracellular] + pmet_HMR_6547 [cytosol] → PI pool [cytosol] + Pi [cytosol] | several | - | - | -
(No6) | 2.86074e-07 prot_Q92562 [extracellular] + pmet_HMR_6557 [cytosol] → 1-phosphatidyl-1D-myo-inositol-3,4-bisphosphate [cytosol] + Pi [cytosol] | several | - | - | -
(No6) | 2.86074e-07 prot_Q92562 [extracellular] + pmet_HMR_6591 [cytosol] → 1-phosphatidyl-1D-myo-inositol-5-phosphate [cytosol] + Pi [cytosol] | several | - | - | -
draw_prot_Q92569 | 54.4478 prot_pool [peroxisome] → prot_Q92569 [extracellular] | several | - | PIK3R3 | -
(No3) | pmet_HMR_6555 [cytosol] + 1.73611 prot_Q92569 [extracellular] → ADP [cytosol] + phosphatidylinositol-3,4,5-trisphosphate [cytosol] | several | - | - | -
draw_prot_Q92630 | 66.6512 prot_pool [peroxisome] → prot_Q92630 [extracellular] | several | - | DYRK2 | -
(No29) | pmet_HMR_7617 [cytosol] + 5.29101e-05 prot_Q92630 [extracellular] → tyrosine-phosphate [cytosol] + ADP [cytosol] | several | - | - | -
(No124) | 5.29101e-05 prot_Q92630 [extracellular] + pmet_HMR_9577 [cytosol] → ADP [cytosol] + phosphoprotein [cytosol] | several | - | - | -
draw_prot_Q92729 | 162.422 prot_pool [peroxisome] → prot_Q92729 [extracellular] | several | - | PTPRU | -
(No1) | pmet_HMR_7618 [cytosol] + 1.07666e-06 prot_Q92729 [extracellular] → L-tyrosine [cytosol] + Pi [cytosol] | several | - | - | -
draw_prot_Q92781 | 34.9786 prot_pool [peroxisome] → prot_Q92781 [extracellular] | several | - | RDH5 | -
(No1) | pmet_HMR_6631 [cytosol] + 2.24014e-09 prot_Q92781 [extracellular] → H+ [cytosol] + NADH [cytosol] + retinal [cytosol] | several | - | - | -
(No1) | 2.24014e-09 prot_Q92781 [extracellular] + pmet_HMR_6633 [endoplasmic reticulum] → H+ [endoplasmic reticulum] + NADH [endoplasmic reticulum] + retinal [endoplasmic reticulum] | several | - | - | -
(No1) | 2.24014e-09 prot_Q92781 [extracellular] + pmet_HMR_6638 [cytosol] → 11-cis-retinol [cytosol] + NAD+ [cytosol] | several | - | - | -
(No1) | 2.24014e-09 prot_Q92781 [extracellular] + pmet_HMR_6644 [cytosol] → 9-cis-retinol [cytosol] + NAD+ [cytosol] | several | - | - | -
(No1) | 2.24014e-09 prot_Q92781 [extracellular] + pmet_HMR_8709 [cytosol] → 11-cis-retinol [cytosol] + NADP+ [cytosol] | several | - | - | -
(reversible) (No1) | 2.24014e-09 prot_Q92781 [extracellular] + pmet_HMR_6638_REV [cytosol] → 11-cis-retinal [cytosol] + H+ [cytosol] + NADH [cytosol] | several | - | - | -
(reversible) (No1) | 2.24014e-09 prot_Q92781 [extracellular] + pmet_HMR_6644_REV [cytosol] → 9-cis-retinal [cytosol] + H+ [cytosol] + NADH [cytosol] | several | - | - | -
(reversible) (No1) | 2.24014e-09 prot_Q92781 [extracellular] + pmet_HMR_8709_REV [cytosol] → 11-cis-retinal [cytosol] + H+ [cytosol] + NADPH [cytosol] | several | - | - | -
draw_prot_Q92800 | 85.2702 prot_pool [peroxisome] → prot_Q92800 [extracellular] | several | - | EZH1 | -
(No7) | pmet_HMR_8025 [nucleus] + 0.0455373 prot_Q92800 [extracellular] → histone-N6-methyl-L-lysine [nucleus] + SAH [nucleus] | several | - | - | -
(No7) | 0.0455373 prot_Q92800 [extracellular] + pmet_HMR_8026 [nucleus] → N6,N6-dimethyl-L-lysine [nucleus] + SAH [nucleus] | several | - | - | -
(No7) | 0.0455373 prot_Q92800 [extracellular] + pmet_HMR_8027 [nucleus] → N6,N6,N6-trimethyl-L-lysine [nucleus] + SAH [nucleus] | several | - | - | -
draw_prot_Q92871 | 29.7464 prot_pool [peroxisome] → prot_Q92871 [extracellular] | several | - | PMM1 | -
(No2) | pmet_HMR_4385 [cytosol] + 6.31313e-05 prot_Q92871 [extracellular] → mannose-1-phosphate [cytosol] | several | - | - | -
draw_prot_Q92932 | 111.271 prot_pool [peroxisome] → prot_Q92932 [extracellular] | several | - | PTPRN2 | -
(No41) | pmet_HMR_7618 [cytosol] + 2.86074e-07 prot_Q92932 [extracellular] → L-tyrosine [cytosol] + Pi [cytosol] | several | - | - | -
draw_prot_Q92988 | 26.2626 prot_pool [peroxisome] → prot_Q92988 [extracellular] | several | - | DLX4 | -
(No2) | pmet_HMR_4706 [cytosol] + 0.000621427 prot_Q92988 [extracellular] → fructose-6-phosphate [cytosol] + Pi [cytosol] | several | - | - | -
draw_prot_Q93015 | 31.4452 prot_pool [peroxisome] → prot_Q93015 [extracellular] | several | - | NAT6 | -
(No46) | pmet_HMR_1088 [cytosol] + 9.4162e-06 prot_Q93015 [extracellular] → acetyl-CoA [cytosol] + leukotriene E4 [cytosol] | several | - | - | -
(No46) | 9.4162e-06 prot_Q93015 [extracellular] + pmet_HMR_1091 [nucleus] → acetyl-CoA [nucleus] + leukotriene E4 [nucleus] | several | - | - | -
(reversible) (No46) | 7.21501e-06 prot_Q93015 [extracellular] + pmet_HMR_1088_REV [cytosol] → CoA [cytosol] + N-acetyl-LTE4 [cytosol] | several | - | - | -
(reversible) (No46) | 7.21501e-06 prot_Q93015 [extracellular] + pmet_HMR_1091_REV [nucleus] → CoA [nucleus] + N-acetyl-LTE4 [nucleus] | several | - | - | -
draw_prot_Q93070 | 35.8772 prot_pool [peroxisome] → prot_Q93070 [extracellular] | several | - | ART4 | -
(No2) | pmet_HMR_7623 [cytosol] + 2.62055e-05 prot_Q93070 [extracellular] → omega-N-(ADP-D-ribosyl)-L-arginine [cytosol] + H+ [cytosol] + nicotinamide [cytosol] | several | - | - | -
(No2) | 2.62055e-05 prot_Q93070 [extracellular] + pmet_HMR_7625 [cytosol] → N(omega)-(ADP-D-ribosyl)-L-arginine [cytosol] + nicotinamide [cytosol] | several | - | - | -
draw_prot_Q969K7 | 23.772 prot_pool [peroxisome] → prot_Q969K7 [extracellular] | several | - | TMEM54 | -
(No2) | pmet_HMR_4358 [cytosol] + 5.83567e-06 prot_Q969K7 [extracellular] → ATP [cytosol] + pyruvate [cytosol] | several | - | - | -
draw_prot_Q969W1 | 43.6329 prot_pool [peroxisome] → prot_Q969W1 [extracellular] | several | - | ZDHHC16 | -
(No30) | pmet_HMR_1088 [cytosol] + 9.4162e-06 prot_Q969W1 [extracellular] → acetyl-CoA [cytosol] + leukotriene E4 [cytosol] | several | - | - | -
(No30) | 9.4162e-06 prot_Q969W1 [extracellular] + pmet_HMR_1091 [nucleus] → acetyl-CoA [nucleus] + leukotriene E4 [nucleus] | several | - | - | -
(reversible) (No30) | 7.21501e-06 prot_Q969W1 [extracellular] + pmet_HMR_1088_REV [cytosol] → CoA [cytosol] + N-acetyl-LTE4 [cytosol] | several | - | - | -
(reversible) (No30) | 7.21501e-06 prot_Q969W1 [extracellular] + pmet_HMR_1091_REV [nucleus] → CoA [nucleus] + N-acetyl-LTE4 [nucleus] | several | - | - | -
draw_prot_Q969X2 | 38.0674 prot_pool [peroxisome] → prot_Q969X2 [extracellular] | several | - | ST6GALNAC6 | -
(No2) | pmet_HMR_8168 [Golgi apparatus] + 0.00047081 prot_Q969X2 [extracellular] → CMP [Golgi apparatus] + GD1alpha [Golgi apparatus] | several | - | - | -
(No2) | 0.00047081 prot_Q969X2 [extracellular] + pmet_HMR_0823 [cytosol] → CMP [cytosol] + GD1a [cytosol] | several | - | - | -
draw_prot_Q96A05 | 26.0743 prot_pool [peroxisome] → prot_Q96A05 [extracellular] | several | - | ATP6V1E2 | -
(No141) | pmet_HMR_6916 [mitochondria] + 1.16713e-06 prot_Q96A05 [extracellular] → ATP [mitochondria] + 4 H+ [mitochondria] + H2O [mitochondria] | several | - | - | -
draw_prot_Q96AB6 | 34.6769 prot_pool [peroxisome] → prot_Q96AB6 [extracellular] | several | - | NTAN1 | -
(No12) | pmet_HMR_5336 [cytosol] + 1.66135e-07 prot_Q96AB6 [extracellular] → glutamate [cytosol] + glycine [cytosol] + S-[2-carboxy-1-(1H-imidazol-4-yl)ethyl]-L-cysteine [cytosol] | several | - | - | -
(No12) | 1.66135e-07 prot_Q96AB6 [extracellular] + pmet_HMR_5339 [cytosol] → acetate [cytosol] + S-[2-carboxy-1-(1H-imidazol-4-yl)ethyl]-L-cysteine [cytosol] | several | - | - | -
(No12) | 1.66135e-07 prot_Q96AB6 [extracellular] + pmet_HMR_5340 [cytosol] → NH4+ [cytosol] + S-[2-carboxy-1-(1H-imidazol-4-yl)ethyl]-3-thiolactate [cytosol] | several | - | - | -
(reversible) (No12) | 1.66135e-07 prot_Q96AB6 [extracellular] + pmet_HMR_5336_REV [cytosol] → 2 H+ [cytosol] + H2O [cytosol] + S-[2-carboxy-1-(1H-imidazol-4-yl)ethyl]glutathione [cytosol] | several | - | - | -
(reversible) (No12) | 5.86029e-06 prot_Q96AB6 [extracellular] + pmet_HMR_5339_REV [cytosol] → H2O [cytosol] + N-acetyl-S-[2-carboxy-1-(1H-imidazol-4-yl)ethyl]-L-cysteine [cytosol] | several | - | - | -
draw_prot_Q96C11 | 59.9926 prot_pool [peroxisome] → prot_Q96C11 [extracellular] | several | - | FGGY | -
(No5) | pmet_HMR_4182 [cytosol] + 8.68056e-05 prot_Q96C11 [extracellular] → CMP [cytosol] + GDP [cytosol] | several | - | - | -
draw_prot_Q96C45 | 142.441 prot_pool [peroxisome] → prot_Q96C45 [extracellular] | several | - | ULK4 | -
(No217) | pmet_HMR_9577 [cytosol] + 1.73611 prot_Q96C45 [extracellular] → ADP [cytosol] + phosphoprotein [cytosol] | several | - | - | -
draw_prot_Q96CD2 | 22.395 prot_pool [peroxisome] → prot_Q96CD2 [extracellular] | several | - | PPCDC | -
draw_prot_Q96DR4 | 23.5165 prot_pool [peroxisome] → prot_Q96DR4 [extracellular] | several | - | STARD4 | -
(No5) | pmet_HMR_1924 [cytosol] + 9.67867e-06 prot_Q96DR4 [extracellular] → cholesterol-STAR [cytosol] | several | - | - | -
draw_prot_Q96DU7 | 75.2068 prot_pool [peroxisome] → prot_Q96DU7 [extracellular] | several | - | ITPKC | -
(No1) | pmet_HMR_6563 [cytosol] + 0.000252525 prot_Q96DU7 [extracellular] → 1D-myo-inositol-1,3,4,5-tetrakisphosphate [cytosol] + ADP [cytosol] | several | - | - | -
draw_prot_Q96EB6 | 81.6805 prot_pool [peroxisome] → prot_Q96EB6 [extracellular] | several | - | SIRT1 | -
(No4) | pmet_HMR_5336 [cytosol] + 1.66135e-07 prot_Q96EB6 [extracellular] → glutamate [cytosol] + glycine [cytosol] + S-[2-carboxy-1-(1H-imidazol-4-yl)ethyl]-L-cysteine [cytosol] | several | - | - | -
(No4) | 1.66135e-07 prot_Q96EB6 [extracellular] + pmet_HMR_5339 [cytosol] → acetate [cytosol] + S-[2-carboxy-1-(1H-imidazol-4-yl)ethyl]-L-cysteine [cytosol] | several | - | - | -
(No4) | 1.66135e-07 prot_Q96EB6 [extracellular] + pmet_HMR_5340 [cytosol] → NH4+ [cytosol] + S-[2-carboxy-1-(1H-imidazol-4-yl)ethyl]-3-thiolactate [cytosol] | several | - | - | -
(reversible) (No4) | 1.66135e-07 prot_Q96EB6 [extracellular] + pmet_HMR_5336_REV [cytosol] → 2 H+ [cytosol] + H2O [cytosol] + S-[2-carboxy-1-(1H-imidazol-4-yl)ethyl]glutathione [cytosol] | several | - | - | -
(reversible) (No4) | 5.86029e-06 prot_Q96EB6 [extracellular] + pmet_HMR_5339_REV [cytosol] → H2O [cytosol] + N-acetyl-S-[2-carboxy-1-(1H-imidazol-4-yl)ethyl]-L-cysteine [cytosol] | several | - | - | -
draw_prot_Q96F10 | 19.1549 prot_pool [peroxisome] → prot_Q96F10 [extracellular] | several | - | SAT2 | -
(No2) | pmet_HMR_6929 [cytosol] + 0.00231481 prot_Q96F10 [extracellular] → acetyl-CoA [cytosol] + spermine [cytosol] | several | - | - | -
(No2) | 0.00231481 prot_Q96F10 [extracellular] + pmet_HMR_6930 [peroxisome] → acetyl-CoA [peroxisome] + spermine [peroxisome] | several | - | - | -
(No2) | 4.93827e-06 prot_Q96F10 [extracellular] + pmet_HMR_6938 [cytosol] → acetyl-CoA [cytosol] + spermidine [cytosol] | several | - | - | -
(No2) | 4.93827e-06 prot_Q96F10 [extracellular] + pmet_HMR_6939 [peroxisome] → acetyl-CoA [peroxisome] + spermidine [peroxisome] | several | - | - | -
(No2) | 0.00032375 prot_Q96F10 [extracellular] + pmet_HMR_8603 [cytosol] → CoA [cytosol] + N-acetylputrescine [cytosol] | several | - | - | -
(reversible) (No2) | 5.55556e-05 prot_Q96F10 [extracellular] + pmet_HMR_6929_REV [cytosol] → CoA [cytosol] + N1-acetylspermine [cytosol] | several | - | - | -
(reversible) (No2) | 5.55556e-05 prot_Q96F10 [extracellular] + pmet_HMR_6930_REV [peroxisome] → CoA [peroxisome] + N1-acetylspermine [peroxisome] | several | - | - | -
(reversible) (No2) | 3.19285e-05 prot_Q96F10 [extracellular] + pmet_HMR_6938_REV [cytosol] → CoA [cytosol] + N1-acetylspermidine [cytosol] | several | - | - | -
(reversible) (No2) | 3.19285e-05 prot_Q96F10 [extracellular] + pmet_HMR_6939_REV [peroxisome] → CoA [peroxisome] + N1-acetylspermidine [peroxisome] | several | - | - | -
draw_prot_Q96FC9 | 108.312 prot_pool [peroxisome] → prot_Q96FC9 [extracellular] | several | - | DDX11 | -
draw_prot_Q96GD4 | 39.3103 prot_pool [peroxisome] → prot_Q96GD4 [extracellular] | several | - | AURKB | -
(No241) | pmet_HMR_9577 [cytosol] + 1.73611 prot_Q96GD4 [extracellular] → ADP [cytosol] + phosphoprotein [cytosol] | several | - | - | -
draw_prot_Q96GM1 | 36.8797 prot_pool [peroxisome] → prot_Q96GM1 [extracellular] | several | - | LPPR2 [PLPPR2] | -
(No3) | pmet_HMR_0767 [cytosol] + 7.84683e-07 prot_Q96GM1 [extracellular] → ceramide pool [cytosol] + Pi [cytosol] | several | - | - | -
(No3) | 7.84683e-07 prot_Q96GM1 [extracellular] + pmet_HMR_0596 [cytosol] → 1,2-diacylglycerol-LD-TAG pool [cytosol] + Pi [cytosol] | several | - | - | -
(No3) | 7.84683e-07 prot_Q96GM1 [extracellular] + pmet_HMR_0597 [cytosol] → 1,2-diacylglycerol-LD-PC pool [cytosol] + Pi [cytosol] | several | - | - | -
(No3) | 7.84683e-07 prot_Q96GM1 [extracellular] + pmet_HMR_0598 [cytosol] → 1,2-diacylglycerol-LD-PE pool [cytosol] + Pi [cytosol] | several | - | - | -
(No3) | 7.84683e-07 prot_Q96GM1 [extracellular] + pmet_HMR_0599 [cytosol] → 1,2-diacylglycerol-LD-PS pool [cytosol] + Pi [cytosol] | several | - | - | -
(No3) | 7.84683e-07 prot_Q96GM1 [extracellular] + pmet_HMR_0600 [cytosol] → 1,2-diacylglycerol-LD-PI pool [cytosol] + Pi [cytosol] | several | - | - | -
(No3) | 7.84683e-07 prot_Q96GM1 [extracellular] + pmet_HMR_0601 [cytosol] → 1,2-diacylglycerol-LD-SM pool [cytosol] + Pi [cytosol] | several | - | - | -
(No3) | 7.84683e-07 prot_Q96GM1 [extracellular] + pmet_HMR_0602 [cytosol] → 1,2-diacylglycerol-bile-PC pool [cytosol] + Pi [cytosol] | several | - | - | -
(No3) | 7.84683e-07 prot_Q96GM1 [extracellular] + pmet_HMR_7598 [cytosol] → 1-alkyl-2-acylglycerol [cytosol] + Pi [cytosol] | several | - | - | -
draw_prot_Q96GP6 | 92.4788 prot_pool [peroxisome] → prot_Q96GP6 [extracellular] | several | - | SCARF2 | -
(No2) | pmet_HMR_1321 [cytosol] + 0.000213675 prot_Q96GP6 [extracellular] → prostaglandin E2 [cytosol] | several | - | - | -
(No2) | 0.000213675 prot_Q96GP6 [extracellular] + pmet_HMR_1395 [cytosol] → prostaglandin E1 [cytosol] | several | - | - | -
(reversible) (No2) | 0.000213675 prot_Q96GP6 [extracellular] + pmet_HMR_1321_REV [cytosol] → H2O [cytosol] + prostaglandin A2 [cytosol] | several | - | - | -
(reversible) (No2) | 0.000213675 prot_Q96GP6 [extracellular] + pmet_HMR_1395_REV [cytosol] → H2O [cytosol] + prostaglandin A1 [cytosol] | several | - | - | -
draw_prot_Q96GR4 | 30.8127 prot_pool [peroxisome] → prot_Q96GR4 [extracellular] | several | - | ZDHHC12 | -
(No28) | pmet_HMR_1088 [cytosol] + 9.4162e-06 prot_Q96GR4 [extracellular] → acetyl-CoA [cytosol] + leukotriene E4 [cytosol] | several | - | - | -
(No28) | 9.4162e-06 prot_Q96GR4 [extracellular] + pmet_HMR_1091 [nucleus] → acetyl-CoA [nucleus] + leukotriene E4 [nucleus] | several | - | - | -
(reversible) (No28) | 7.21501e-06 prot_Q96GR4 [extracellular] + pmet_HMR_1088_REV [cytosol] → CoA [cytosol] + N-acetyl-LTE4 [cytosol] | several | - | - | -
(reversible) (No28) | 7.21501e-06 prot_Q96GR4 [extracellular] + pmet_HMR_1091_REV [nucleus] → CoA [nucleus] + N-acetyl-LTE4 [nucleus] | several | - | - | -
draw_prot_Q96GX5 | 97.3183 prot_pool [peroxisome] → prot_Q96GX5 [extracellular] | several | - | MASTL | -
(No114) | pmet_HMR_9577 [cytosol] + 1.73611 prot_Q96GX5 [extracellular] → ADP [cytosol] + phosphoprotein [cytosol] | several | - | - | -
draw_prot_Q96H96 | 40.489 prot_pool [peroxisome] → prot_Q96H96 [extracellular] | several | - | COQ2 | -
(No1) | 4-hydroxybenzoate [mitochondria] + all-trans-decaprenyl-diphosphate [mitochondria] + 0.0366188 prot_Q96H96 [extracellular] → 3-decaprenyl-4-hydroxybenzoate [mitochondria] + PPi [mitochondria] | several | - | COQ2 | -
(No1) | 3-decaprenyl-4-hydroxybenzoate [mitochondria] + H+ [mitochondria] + NADPH [mitochondria] + O2 [mitochondria] + 1.17702e-05 prot_Q9Y2Z9 [extracellular] → 3,4-dihydroxy-5-all-trans-decaprenylbenzoate [mitochondria] + H2O [mitochondria] + NADP+ [mitochondria] | several | - | COQ6 | -
(No1) | 3,4-dihydroxy-5-all-trans-decaprenylbenzoate [mitochondria] + SAM [mitochondria] + 3.15657e-06 prot_Q9NZJ6 [extracellular] → 3-methoxy-4-hydroxy-5-all-trans-decaprenylbenzoate [mitochondria] + SAH [mitochondria] | several | - | COQ3 | -
draw_prot_Q96HA8 | 23.6794 prot_pool [peroxisome] → prot_Q96HA8 [extracellular] | several | - | WDYHV1 | -
(No11) | pmet_HMR_5336 [cytosol] + 1.66135e-07 prot_Q96HA8 [extracellular] → glutamate [cytosol] + glycine [cytosol] + S-[2-carboxy-1-(1H-imidazol-4-yl)ethyl]-L-cysteine [cytosol] | several | - | - | -
(No11) | 1.66135e-07 prot_Q96HA8 [extracellular] + pmet_HMR_5339 [cytosol] → acetate [cytosol] + S-[2-carboxy-1-(1H-imidazol-4-yl)ethyl]-L-cysteine [cytosol] | several | - | - | -
(No11) | 1.66135e-07 prot_Q96HA8 [extracellular] + pmet_HMR_5340 [cytosol] → NH4+ [cytosol] + S-[2-carboxy-1-(1H-imidazol-4-yl)ethyl]-3-thiolactate [cytosol] | several | - | - | -
(reversible) (No11) | 1.66135e-07 prot_Q96HA8 [extracellular] + pmet_HMR_5336_REV [cytosol] → 2 H+ [cytosol] + H2O [cytosol] + S-[2-carboxy-1-(1H-imidazol-4-yl)ethyl]glutathione [cytosol] | several | - | - | -
(reversible) (No11) | 5.86029e-06 prot_Q96HA8 [extracellular] + pmet_HMR_5339_REV [cytosol] → H2O [cytosol] + N-acetyl-S-[2-carboxy-1-(1H-imidazol-4-yl)ethyl]-L-cysteine [cytosol] | several | - | - | -
draw_prot_Q96HY7 | 103.076 prot_pool [peroxisome] → prot_Q96HY7 [extracellular] | several | - | DHTKD1 | -
(No5) | pmet_HMR_4239 [mitochondria] + 0.000202807 prot_Q96HY7 [extracellular] → CO2 [mitochondria] + glutaryl-CoA [mitochondria] + H+ [mitochondria] + NADH [mitochondria] | several | - | - | -
(No2) | 0.000202807 prot_Q96HY7 [extracellular] + pmet_HMR_4599 [mitochondria] → CO2 [mitochondria] + S-glutaryldihydrolipoamide [mitochondria] | several | - | - | -
(No2) | 0.000202807 prot_Q96HY7 [extracellular] + pmet_HMR_4209 [mitochondria] → 3-carboxy-1-hydroxypropyl-ThPP [mitochondria] + CO2 [mitochondria] | several | - | - | -
(No5) | 0.000202807 prot_Q96HY7 [extracellular] + pmet_HMR_5297 [mitochondria] → CO2 [mitochondria] + H+ [mitochondria] + NADH [mitochondria] + succinyl-CoA [mitochondria] | several | - | - | -
(No2) | 0.000202807 prot_Q96HY7 [extracellular] + pmet_HMR_6411 [mitochondria] → CO2 [mitochondria] + S-succinyldihydrolipoamide [mitochondria] | several | - | - | -
(No2) | 0.000202807 prot_Q96HY7 [extracellular] + pmet_HMR_6413 [mitochondria] → S-succinyldihydrolipoamide [mitochondria] + thiamin-PP [mitochondria] | several | - | - | -
draw_prot_Q96I23 | 12.6546 prot_pool [peroxisome] → prot_Q96I23 [extracellular] | several | - | PYURF | -
(No4) | pmet_HMR_8379 [cytosol] + 0.000298686 prot_Q96I23 [extracellular] → N-acetyl-D-glucosaminylphosphatidylinositol [cytosol] + UDP [cytosol] | several | - | - | -
(No4) | 0.000298686 prot_Q96I23 [extracellular] + pmet_HMR_7185 [endoplasmic reticulum] → N-acetyl-D-glucosaminylphosphatidylinositol [endoplasmic reticulum] + UDP [endoplasmic reticulum] | several | - | - | -
draw_prot_Q96IQ7 | 34.348 prot_pool [peroxisome] → prot_Q96IQ7 [extracellular] | several | - | CTH | -
draw_prot_Q96IV6 | 39.0012 prot_pool [peroxisome] → prot_Q96IV6 [extracellular] | several | - | FAXDC2 | -
(No2) | pmet_HMR_1490 [cytosol] + 1.17702e-05 prot_Q96IV6 [extracellular] → 4alpha-hydroxymethyl-4beta-methyl-5alpha-cholesta-8,24-dien-3beta-ol [cytosol] + H2O [cytosol] + NADP+ [cytosol] | several | - | - | -
(No2) | 1.17702e-05 prot_Q96IV6 [extracellular] + pmet_HMR_1493 [cytosol] → 4alpha-formyl-4beta-methyl-5alpha-cholesta-8,24-dien-3beta-ol [cytosol] + 2 H2O [cytosol] + NADP+ [cytosol] | several | - | - | -
(No2) | 1.17702e-05 prot_Q96IV6 [extracellular] + pmet_HMR_1494 [cytosol] → 4alpha-carboxy-4beta-methyl-5alpha-cholesta-8,24-dien-3beta-ol [cytosol] + H2O [cytosol] + NADP+ [cytosol] | several | - | - | -
(No2) | 1.17702e-05 prot_Q96IV6 [extracellular] + pmet_HMR_1502 [cytosol] → 4alpha-hydroxymethyl-5alpha-cholesta-8,24-dien-3beta-ol [cytosol] + H2O [cytosol] + NADP+ [cytosol] | several | - | - | -
(No2) | 1.17702e-05 prot_Q96IV6 [extracellular] + pmet_HMR_1503 [cytosol] → 4alpha-formyl-5alpha-cholesta-8,24-dien-3beta-ol [cytosol] + 2 H2O [cytosol] + NADP+ [cytosol] | several | - | - | -
(No2) | 1.17702e-05 prot_Q96IV6 [extracellular] + pmet_HMR_1504 [cytosol] → 4alpha-carboxy-5alpha-cholesta-8,24-dien-3beta-ol [cytosol] + H2O [cytosol] + NADP+ [cytosol] | several | - | - | -
(No2) | 1.17702e-05 prot_Q96IV6 [extracellular] + pmet_HMR_1543 [cytosol] → 4alpha-hydroxymethyl-4beta-methyl-5alpha-cholesta-8-en-3beta-ol [cytosol] + H2O [cytosol] + NADP+ [cytosol] | several | - | - | -
(No2) | 1.17702e-05 prot_Q96IV6 [extracellular] + pmet_HMR_1544 [cytosol] → 4alpha-formyl-4beta-methyl-5alpha-cholesta-8-en-3beta-ol [cytosol] + 2 H2O [cytosol] + NADP+ [cytosol] | several | - | - | -
(No2) | 1.17702e-05 prot_Q96IV6 [extracellular] + pmet_HMR_1545 [cytosol] → 4alpha-carboxy-4beta-methyl-5alpha-cholesta-8-en-3beta-ol [cytosol] + H2O [cytosol] + NADP+ [cytosol] | several | - | - | -
(No2) | 1.17702e-05 prot_Q96IV6 [extracellular] + pmet_HMR_1548 [cytosol] → 4alpha-hydroxymethyl-5alpha-cholesta-8-en-3beta-ol [cytosol] + H2O [cytosol] + NADP+ [cytosol] | several | - | - | -
(No2) | 1.17702e-05 prot_Q96IV6 [extracellular] + pmet_HMR_1549 [cytosol] → 4alpha-formyl-5alpha-cholesta-8-en-3beta-ol [cytosol] + 2 H2O [cytosol] + NADP+ [cytosol] | several | - | - | -
(No2) | 1.17702e-05 prot_Q96IV6 [extracellular] + pmet_HMR_1550 [cytosol] → 4alpha-carboxy-5alpha-cholesta-8-en-3beta-ol [cytosol] + H2O [cytosol] + NADP+ [cytosol] | several | - | - | -
draw_prot_Q96J92 | 134.739 prot_pool [peroxisome] → prot_Q96J92 [extracellular] | several | - | WNK4 | -
(No122) | pmet_HMR_9577 [cytosol] + 1.73611 prot_Q96J92 [extracellular] → ADP [cytosol] + phosphoprotein [cytosol] | several | - | - | -
draw_prot_Q96K12 | 59.4379 prot_pool [peroxisome] → prot_Q96K12 [extracellular] | several | - | FAR2 | -
(No1) | pmet_HMR_0703 [peroxisome] + 1.29199e-06 prot_Q96K12 [extracellular] → CoA [peroxisome] + hexadecanol [peroxisome] + 2 NADP+ [peroxisome] | several | - | - | -
draw_prot_Q96L34 | 82.5191 prot_pool [peroxisome] → prot_Q96L34 [extracellular] | several | - | MARK4 | -
(No3) | pmet_HMR_9577 [cytosol] + 1.73611 prot_Q96L34 [extracellular] → ADP [cytosol] + phosphoprotein [cytosol] | several | - | - | -
draw_prot_Q96M60 | 59.9548 prot_pool [peroxisome] → prot_Q96M60 [extracellular] | several | - | FAM227B | -
(No3) | pmet_HMR_4414 [cytosol] + 3.19285e-05 prot_Q96M60 [extracellular] → ADP [cytosol] + galactose-1-phosphate [cytosol] | several | - | - | -
draw_prot_Q96MI6 | 30.3744 prot_pool [peroxisome] → prot_Q96MI6 [extracellular] | several | - | PPM1M | -
(No45) | pmet_HMR_9578 [cytosol] + 1.63399e-06 prot_Q96MI6 [extracellular] → [protein] [cytosol] + Pi [cytosol] | several | - | - | -
draw_prot_Q96N76 | 74.8299 prot_pool [peroxisome] → prot_Q96N76 [extracellular] | several | - | UROC1 | -
draw_prot_Q96PD7 | 43.8303 prot_pool [peroxisome] → prot_Q96PD7 [extracellular] | several | - | DGAT2 | -
(No1) | pmet_HMR_0605 [cytosol] + 0.031746 prot_Q96PD7 [extracellular] → CoA [cytosol] + TAG-LD pool [cytosol] | several | - | - | -
(No1) | 0.031746 prot_Q96PD7 [extracellular] + pmet_HMR_6635 [cytosol] → 1-lysolecithin pool [cytosol] + retinyl-ester [cytosol] | several | - | - | -
(No1) | 0.031746 prot_Q96PD7 [extracellular] + pmet_HMR_6639 [cytosol] → 11-cis-retinyl-palmitate [cytosol] + 1-lysolecithin pool [cytosol] | several | - | - | -
(No1) | 0.000301932 prot_Q96PD7 [extracellular] + pmet_HMR_6671 [cytosol] → 11-cis-retinyl-palmitate [cytosol] + CoA [cytosol] | several | - | - | -
(reversible) (No1) | 0.031746 prot_Q96PD7 [extracellular] + pmet_HMR_6671_REV [cytosol] → 11-cis-retinol [cytosol] + palmitoyl-CoA [cytosol] | several | - | - | -
draw_prot_Q96PE3 | 109.955 prot_pool [peroxisome] → prot_Q96PE3 [extracellular] | several | - | INPP4A | -
draw_prot_Q96PN8 | 30.1017 prot_pool [peroxisome] → prot_Q96PN8 [extracellular] | several | - | TSSK3 | -
(No196) | pmet_HMR_9577 [cytosol] + 1.73611 prot_Q96PN8 [extracellular] → ADP [cytosol] + phosphoprotein [cytosol] | several | - | - | -
draw_prot_Q96PY6 | 142.827 prot_pool [peroxisome] → prot_Q96PY6 [extracellular] | several | - | NEK1 | -
(No154) | pmet_HMR_9577 [cytosol] + 1.73611 prot_Q96PY6 [extracellular] → ADP [cytosol] + phosphoprotein [cytosol] | several | - | - | -
draw_prot_Q96QT4 | 212.695 prot_pool [peroxisome] → prot_Q96QT4 [extracellular] | several | - | TRPM7 | -
(No49) | pmet_HMR_9577 [cytosol] + 1.73611 prot_Q96QT4 [extracellular] → ADP [cytosol] + phosphoprotein [cytosol] | several | - | - | -
draw_prot_Q96RG2 | 142.928 prot_pool [peroxisome] → prot_Q96RG2 [extracellular] | several | - | PASK | -
(No103) | pmet_HMR_9577 [cytosol] + 1.73611 prot_Q96RG2 [extracellular] → ADP [cytosol] + phosphoprotein [cytosol] | several | - | - | -
draw_prot_Q96RR4 | 64.7455 prot_pool [peroxisome] → prot_Q96RR4 [extracellular] | several | - | CAMKK2 | -
(No88) | pmet_HMR_9577 [cytosol] + 2.80584e-05 prot_Q96RR4 [extracellular] → ADP [cytosol] + phosphoprotein [cytosol] | several | - | - | -
draw_prot_Q96RU7 | 39.5775 prot_pool [peroxisome] → prot_Q96RU7 [extracellular] | several | - | TRIB3 | -
(No1) | pmet_HMR_0025 [nucleus] + 5.96474e-06 prot_Q96RU7 [extracellular] → activation-ppara [cytosol] | several | - | - | -
draw_prot_Q96S38 | 118.681 prot_pool [peroxisome] → prot_Q96S38 [extracellular] | several | - | RPS6KC1 | -
(No149) | pmet_HMR_9577 [cytosol] + 1.73611 prot_Q96S38 [extracellular] → ADP [cytosol] + phosphoprotein [cytosol] | several | - | - | -
draw_prot_Q96S53 | 63.6391 prot_pool [peroxisome] → prot_Q96S53 [extracellular] | several | - | TESK2 | -
(No10) | pmet_HMR_7617 [cytosol] + 5.29101e-05 prot_Q96S53 [extracellular] → tyrosine-phosphate [cytosol] + ADP [cytosol] | several | - | - | -
(No27) | 5.29101e-05 prot_Q96S53 [extracellular] + pmet_HMR_9577 [cytosol] → ADP [cytosol] + phosphoprotein [cytosol] | several | - | - | -
draw_prot_Q96SL4 | 20.9958 prot_pool [peroxisome] → prot_Q96SL4 [extracellular] | several | - | GPX7 | -
(No1) | pmet_HMR_4116 [cytosol] + 4.14594e-07 prot_Q96SL4 [extracellular] → GSSG [cytosol] + 2 H2O [cytosol] | several | - | - | -
(No1) | 4.14594e-07 prot_Q96SL4 [extracellular] + pmet_HMR_4121 [mitochondria] → GSSG [mitochondria] + 2 H2O [mitochondria] | several | - | - | -
(No1) | 4.14594e-07 prot_Q96SL4 [extracellular] + pmet_HMR_2441 [cytosol] → 13(S)-HODE [cytosol] + H2O [cytosol] + NADP+ [cytosol] | several | - | - | -
(No1) | 1.36066e-06 prot_Q96SL4 [extracellular] + pmet_HMR_0960 [cytosol] → 5(S)-HETE [cytosol] + GSSG [cytosol] + H2O [cytosol] | several | - | - | -
(No1) | 1.36066e-06 prot_Q96SL4 [extracellular] + pmet_HMR_0963 [mitochondria] → 5(S)-HETE [mitochondria] + GSSG [mitochondria] + H2O [mitochondria] | several | - | - | -
(No1) | 4.14594e-07 prot_Q96SL4 [extracellular] + pmet_HMR_1043 [cytosol] → hepoxilin A3 [cytosol] | several | - | - | -
(No1) | 4.14594e-07 prot_Q96SL4 [extracellular] + pmet_HMR_1048 [peroxisome] → hepoxilin A3 [peroxisome] | several | - | - | -
(No1) | 4.14594e-07 prot_Q96SL4 [extracellular] + pmet_HMR_1049 [endoplasmic reticulum] → hepoxilin A3 [endoplasmic reticulum] | several | - | - | -
(reversible) (No1) | 4.14594e-07 prot_Q96SL4 [extracellular] + pmet_HMR_1043_REV [cytosol] → 12(S)-HPETE [cytosol] | several | - | - | -
(reversible) (No1) | 4.14594e-07 prot_Q96SL4 [extracellular] + pmet_HMR_1048_REV [peroxisome] → 12(S)-HPETE [peroxisome] | several | - | - | -
(reversible) (No1) | 4.14594e-07 prot_Q96SL4 [extracellular] + pmet_HMR_1049_REV [endoplasmic reticulum] → 12(S)-HPETE [endoplasmic reticulum] | several | - | - | -
draw_prot_Q96SQ9 | 55.8162 prot_pool [peroxisome] → prot_Q96SQ9 [extracellular] | several | - | CYP2S1 | -
(No6) | pmet_HMR_2455 [cytosol] + 2.17865e-05 prot_Q96SQ9 [extracellular] → 9(10)-EpOME [cytosol] + H2O [cytosol] + NADP+ [cytosol] | several | - | - | -
(No6) | 2.17865e-05 prot_Q96SQ9 [extracellular] + pmet_HMR_2456 [endoplasmic reticulum] → 9(10)-EpOME [endoplasmic reticulum] + H2O [endoplasmic reticulum] + NADP+ [endoplasmic reticulum] | several | - | - | -
(No6) | 2.17865e-05 prot_Q96SQ9 [extracellular] + pmet_HMR_2457 [cytosol] → 12(13)-EpOME [cytosol] + H2O [cytosol] + NADP+ [cytosol] | several | - | - | -
(No6) | 2.17865e-05 prot_Q96SQ9 [extracellular] + pmet_HMR_2458 [endoplasmic reticulum] → 12(13)-EpOME [endoplasmic reticulum] + H2O [endoplasmic reticulum] + NADP+ [endoplasmic reticulum] | several | - | - | -
(No6) | 2.17865e-05 prot_Q96SQ9 [extracellular] + pmet_HMR_0931 [cytosol] → 7-HETE [cytosol] + H2O [cytosol] + NADP+ [cytosol] | several | - | - | -
(No6) | 2.17865e-05 prot_Q96SQ9 [extracellular] + pmet_HMR_0932 [cytosol] → 8-HETE [cytosol] + H2O [cytosol] + NADP+ [cytosol] | several | - | - | -
(No6) | 2.17865e-05 prot_Q96SQ9 [extracellular] + pmet_HMR_0933 [cytosol] → 9-HETE [cytosol] + H2O [cytosol] + NADP+ [cytosol] | several | - | - | -
(No6) | 2.17865e-05 prot_Q96SQ9 [extracellular] + pmet_HMR_0934 [cytosol] → 10-HETE [cytosol] + H2O [cytosol] + NADP+ [cytosol] | several | - | - | -
(No6) | 2.17865e-05 prot_Q96SQ9 [extracellular] + pmet_HMR_0935 [cytosol] → 11-HETE [cytosol] + H2O [cytosol] + NADP+ [cytosol] | several | - | - | -
(No6) | 2.17865e-05 prot_Q96SQ9 [extracellular] + pmet_HMR_0936 [cytosol] → 13-HETE [cytosol] + H2O [cytosol] + NADP+ [cytosol] | several | - | - | -
(No6) | 2.17865e-05 prot_Q96SQ9 [extracellular] + pmet_HMR_0937 [cytosol] → 16(R)-HETE [cytosol] + H2O [cytosol] + NADP+ [cytosol] | several | - | - | -
(No6) | 2.17865e-05 prot_Q96SQ9 [extracellular] + pmet_HMR_0938 [cytosol] → 17-HETE [cytosol] + H2O [cytosol] + NADP+ [cytosol] | several | - | - | -
(No6) | 2.17865e-05 prot_Q96SQ9 [extracellular] + pmet_HMR_0939 [cytosol] → 18-HETE [cytosol] + H2O [cytosol] + NADP+ [cytosol] | several | - | - | -
(No6) | 2.17865e-05 prot_Q96SQ9 [extracellular] + pmet_HMR_0940 [cytosol] → 19(S)-HETE [cytosol] + H2O [cytosol] + NADP+ [cytosol] | several | - | - | -
(No6) | 2.17865e-05 prot_Q96SQ9 [extracellular] + pmet_HMR_0942 [cytosol] → 5,6-EET [cytosol] + H2O [cytosol] + NADP+ [cytosol] | several | - | - | -
(No6) | 2.26943e-06 prot_Q96SQ9 [extracellular] + pmet_HMR_0943 [cytosol] → 5,6-EET [cytosol] + FAD [cytosol] + H2O [cytosol] | several | - | - | -
(No6) | 2.26943e-06 prot_Q96SQ9 [extracellular] + pmet_HMR_0944 [endoplasmic reticulum] → 5,6-EET [endoplasmic reticulum] + FAD [endoplasmic reticulum] + H2O [endoplasmic reticulum] | several | - | - | -
(No6) | 2.17865e-05 prot_Q96SQ9 [extracellular] + pmet_HMR_0946 [cytosol] → 8,9-EET [cytosol] + H2O [cytosol] + NADP+ [cytosol] | several | - | - | -

Subsystem: Transport